L-alanine biosynthesis I in an organism or community that the file does not name
Subsystem of GCA_009680455.1 (dienerlab/2026_strain_course), a genome-scale metabolic model of an organism or community that the file does not name. It holds 3 reactions and 1 gene.

- 2-Oxoglutarate + L-Leucine <-> L-Glutamate + 4MOP in the cytosol. L-Leucine:2-oxoglutarate aminotransferase (EC 2.6.1.42), encoded by WKRD01000008_1_55.
- 2-Oxoglutarate + L-Valine <-> L-Glutamate + 3-Methyl-2-oxobutanoate in the cytosol. L-Valine:2-oxoglutarate aminotransferase (EC 2.6.1.42), encoded by WKRD01000008_1_55.
- 2-Oxoglutarate + L-Isoleucine <-> L-Glutamate + 3MOP in the cytosol. L-Isoleucine:2-oxoglutarate aminotransferase (EC 2.6.1.42), encoded by WKRD01000008_1_55.